Pathway: Microbial metabolism in diverse environments - Cellulomonas sp. JZ18
KEGG pathway cej01120
Organism: Cellulomonas sp. JZ18 (Prokaryotes > Bacteria > Actinomycetota > Cellulomonas)
Projected from a reference pathway through KEGG orthologs, so not all of it need apply to this organism.
Only part of this genome's gene assignments is listed here.
Class: Pathway map

Pentose phosphate pathway, oxidative phase, glucose-6P => ribulose-5P (module M00006, complete in this genome):
1. beta-D-Glucose 6-phosphate <=> D-Glucono-1,5-lactone 6-phosphate. beta-D-Glucose 6-phosphate + NADP+ <=> D-Glucono-1,5-lactone 6-phosphate + NADPH + H+ (R02736, EC 1.1.1.363, 1.1.1.49). Catalysed by glucose-6-phosphate 1-dehydrogenase: GC089_08360. Alternatively: beta-D-Glucose 6-phosphate + NAD+ <=> D-Glucono-1,5-lactone 6-phosphate + NADH + H+ (R10907, EC 1.1.1.363). Catalysed by glucose-6-phosphate 1-dehydrogenase: GC089_08360.
2. D-Glucono-1,5-lactone 6-phosphate <=> 6-Phospho-D-gluconate. D-Glucono-1,5-lactone 6-phosphate + H2O <=> 6-Phospho-D-gluconate (R02035, EC 3.1.1.31). Catalysed by 6-phosphogluconolactonase: pgl (GC089_08350).
3. 6-Phospho-D-gluconate <=> D-Ribulose 5-phosphate. 6-Phospho-D-gluconate + NADP+ <=> D-Ribulose 5-phosphate + CO2 + NADPH + H+ (R01528, EC 1.1.1.44). Catalysed by 6-phosphogluconate dehydrogenase: gnd (GC089_00015), gndA (GC089_09950). Alternatively: 6-Phospho-D-gluconate + NAD+ <=> D-Ribulose 5-phosphate + CO2 + NADH + H+ (R10221, EC 1.1.1.343). Catalysed by 6-phosphogluconate dehydrogenase: gnd, gndA.

Pentose phosphate pathway, non-oxidative phase, fructose-6P => ribose-5P (module M00007, complete in this genome):
1. D-Fructose 6-phosphate + D-Glyceraldehyde 3-phosphate <=> D-Erythrose 4-phosphate + D-Xylulose 5-phosphate. Reaction R01067.
2. D-Erythrose 4-phosphate + D-Fructose 6-phosphate <=> Sedoheptulose 7-phosphate + D-Glyceraldehyde 3-phosphate. Sedoheptulose 7-phosphate + D-Glyceraldehyde 3-phosphate <=> D-Erythrose 4-phosphate + D-Fructose 6-phosphate (R08575, EC 2.2.1.2). Catalysed by transaldolase: tal (GC089_08365).
3. Sedoheptulose 7-phosphate + D-Glyceraldehyde 3-phosphate <=> D-Ribose 5-phosphate + D-Xylulose 5-phosphate. Reaction R01641.
4. D-Xylulose 5-phosphate <=> D-Ribulose 5-phosphate. D-Ribulose 5-phosphate <=> D-Xylulose 5-phosphate (R01529, EC 5.1.3.1). Catalysed by ribulose-phosphate 3-epimerase: rpe (GC089_09035).
5. D-Ribulose 5-phosphate <=> D-Ribose 5-phosphate. D-Ribose 5-phosphate <=> D-Ribulose 5-phosphate (R01056, EC 5.3.1.6). Catalysed by ribose 5-phosphate isomerase B: GC089_11635.

Assimilatory sulfate reduction, sulfate => H2S (module M00176, complete in this genome):
1. Sulfate <=> Adenylyl sulfate. ATP + Sulfate <=> Diphosphate + Adenylyl sulfate (R00529, EC 2.7.7.4). Catalysed by sulfate adenylyltransferase subunit 2: cysD (GC089_09915).
2. Adenylyl sulfate <=> 3'-Phosphoadenylyl sulfate. ATP + Adenylyl sulfate <=> ADP + 3'-Phosphoadenylyl sulfate (R00509, EC 2.7.1.25). Catalysed by adenylylsulfate kinase: cysC (GC089_02635).
3. 3'-Phosphoadenylyl sulfate <=> Sulfite. Thioredoxin + 3'-Phosphoadenylyl sulfate <=> Thioredoxin disulfide + Sulfite + Adenosine 3',5'-bisphosphate (R02021, EC 1.8.4.8). Catalysed by phosphoadenosine phosphosulfate reductase: GC089_09910.
4. Sulfite <=> Hydrogen sulfide. Reaction R00858 or R00859.

Reductive pentose phosphate cycle (Calvin cycle) (module M00165, partly present):
1. CO2 + D-Ribulose 1,5-bisphosphate <=> 3-Phospho-D-glycerate. Reaction R00024.
2. 3-Phospho-D-glycerate <=> 3-Phospho-D-glyceroyl phosphate. ATP + 3-Phospho-D-glycerate <=> ADP + 3-Phospho-D-glyceroyl phosphate (R01512, EC 2.7.2.3). Catalysed by phosphoglycerate kinase: pgk (GC089_08330).
3. 3-Phospho-D-glyceroyl phosphate <=> D-Glyceraldehyde 3-phosphate. D-Glyceraldehyde 3-phosphate + Orthophosphate + NAD+ <=> 3-Phospho-D-glyceroyl phosphate + NADH + H+ (R01061, EC 1.2.1.12). Catalysed by glyceraldehyde 3-phosphate dehydrogenase (phosphorylating): gap (GC089_08325).
4. D-Glyceraldehyde 3-phosphate <=> Glycerone phosphate (R01015, EC 5.3.1.1). Catalysed by triosephosphate isomerase (TIM): GC089_08335.
5. D-Glyceraldehyde 3-phosphate + Glycerone phosphate <=> D-Fructose 1,6-bisphosphate. D-Fructose 1,6-bisphosphate <=> Glycerone phosphate + D-Glyceraldehyde 3-phosphate (R01068, EC 4.1.2.13). Catalysed by fructose-bisphosphate aldolase, class II: fbaA (GC089_02900).
6. D-Fructose 1,6-bisphosphate <=> D-Fructose 6-phosphate. Reaction R00762.
7. D-Fructose 6-phosphate + D-Glyceraldehyde 3-phosphate <=> D-Erythrose 4-phosphate + D-Xylulose 5-phosphate. Reaction R01067.
8. D-Erythrose 4-phosphate + Glycerone phosphate <=> Sedoheptulose 1,7-bisphosphate. Sedoheptulose 1,7-bisphosphate <=> Glycerone phosphate + D-Erythrose 4-phosphate (R01829, EC 4.1.2.13). Catalysed by fructose-bisphosphate aldolase, class II: fbaA.
9. From the product of step 7: D-Erythrose 4-phosphate + D-Fructose 6-phosphate <=> Sedoheptulose 7-phosphate + D-Glyceraldehyde 3-phosphate. Reaction R08575 (tal), as in step 2 of module M00007.
10. From the product of step 8: Sedoheptulose 1,7-bisphosphate <=> Sedoheptulose 7-phosphate. Reaction R01845.
11. Sedoheptulose 7-phosphate + D-Glyceraldehyde 3-phosphate <=> D-Ribose 5-phosphate + D-Xylulose 5-phosphate. Reaction R01641.
12. D-Ribose 5-phosphate <=> D-Ribulose 5-phosphate. Reaction R01056 (GC089_11635), as in step 5 of module M00007.
13. From the product of step 11: D-Xylulose 5-phosphate <=> D-Ribulose 5-phosphate. Reaction R01529 (rpe), as in step 4 of module M00007.
14. D-Ribulose 5-phosphate <=> D-Ribulose 1,5-bisphosphate. Reaction R01523.

Further reactions:
Succinate <=> Fumarate. Quinone + Succinate <=> Hydroquinone + Fumarate (R02164, EC 1.3.5.1). Catalysed by succinate dehydrogenase iron-sulfur subunit: sdhB (GC089_13640); succinate dehydrogenase cytochrome b subunit: sdhC (GC089_13625); succinate dehydrogenase membrane anchor subunit: sdhD (GC089_13630).
Acetoacetyl-CoA <=> Acetyl-CoA. 2 Acetyl-CoA <=> CoA + Acetoacetyl-CoA (R00238, EC 2.3.1.16). Catalysed by acetyl-CoA acyltransferase: GC089_09970.
Acetaldehyde <=> Acetyl-CoA. Acetaldehyde + CoA + NAD+ <=> Acetyl-CoA + NADH + H+ (R00228, EC 1.2.1.10). Catalysed by acetaldehyde dehydrogenase / alcohol dehydrogenase: adhE (GC089_13445).
Phosphoenolpyruvate <=> Oxaloacetate. Orthophosphate + Oxaloacetate <=> H2O + Phosphoenolpyruvate + CO2 (R00345, EC 4.1.1.31). Catalysed by phosphoenolpyruvate carboxylase: GC089_06715.
Succinate <=> Succinyl-CoA. ATP + Succinate + CoA <=> ADP + Orthophosphate + Succinyl-CoA (R00405, EC 6.2.1.5). Catalysed by succinyl-CoA synthetase alpha subunit: sucD (GC089_05115); succinyl-CoA synthetase beta subunit: sucC (GC089_05110).
Isocitrate <=> cis-Aconitate. Isocitrate <=> cis-Aconitate + H2O (R01900, EC 4.2.1.3). Catalysed by aconitate hydratase A / 2-methylisocitrate dehydratase: acnA (GC089_10040).
cis-Aconitate <=> Citrate. Citrate <=> cis-Aconitate + H2O (R01325, EC 4.2.1.3). Catalysed by aconitate hydratase A / 2-methylisocitrate dehydratase: acnA.
2-Oxoglutarate <=> L-Glutamate. L-Glutamate + NADP+ + H2O <=> 2-Oxoglutarate + Ammonia + NADPH + H+ (R00248, EC 1.4.1.13). Catalysed by glutamate synthase (NADPH) large chain: gltB (GC089_08105); glutamate synthase (NADPH) small chain: gltD (GC089_08110).
5-Oxopentanoate <=> Glutarate. 5-Oxopentanoate + NAD+ + H2O <=> Glutarate + NADH + H+ (R02401, EC 1.2.1.20). Catalysed by succinate-semialdehyde dehydrogenase / glutarate-semialdehyde dehydrogenase: GC089_10910.
Glycine <=> L-Serine. 5,10-Methylenetetrahydrofolate + Glycine + H2O <=> Tetrahydrofolate + L-Serine (R00945, EC 2.1.2.1). Catalysed by glycine hydroxymethyltransferase: GC089_05255.
D-Glycerate <=> 2-Phospho-D-glycerate. D-Glycerate + ATP <=> 2-Phospho-D-glycerate + ADP (R08572, EC 2.7.1.165). Catalysed by glycerate 2-kinase: GC089_07575.
3-Oxoadipyl-CoA <=> Succinyl-CoA. Succinyl-CoA + Acetyl-CoA <=> CoA + 3-Oxoadipyl-CoA (R00829, EC 2.3.1.16). Catalysed by acetyl-CoA acyltransferase: GC089_09970.
Acetate <=> Acetyl-CoA. ATP + Acetate + CoA <=> AMP + Diphosphate + Acetyl-CoA (R00235, EC 6.2.1.1). Catalysed by acetyl-CoA synthetase: acs (GC089_11605).
(2S)-2-Phospholactate <=> (2S)-Lactyl-2-diphospho-5'-guanosine. (2S)-2-Phospholactate + GTP <=> (2S)-Lactyl-2-diphospho-5'-guanosine + Diphosphate (R09397, EC 2.7.7.68). Catalysed by 2-phospho-L-lactate/phosphoenolpyruvate guanylyltransferase: cofC (GC089_11370).
(2S)-Lactyl-2-diphospho-5'-guanosine + 7,8-Didemethyl-8-hydroxy-5-deazariboflavin <=> Coenzyme F420-0. 7,8-Didemethyl-8-hydroxy-5-deazariboflavin + (2S)-Lactyl-2-diphospho-5'-guanosine <=> Coenzyme F420-0 + GMP (R09398, EC 2.7.8.28). Catalysed by LPPG:FO 2-phospho-L-lactate transferase: GC089_11365.
L-Aspartate <=> 4-Phospho-L-aspartate. ATP + L-Aspartate <=> ADP + 4-Phospho-L-aspartate (R00480, EC 2.7.2.4). Catalysed by aspartate kinase: GC089_01880.
4-Phospho-L-aspartate <=> L-Aspartate 4-semialdehyde. L-Aspartate 4-semialdehyde + Orthophosphate + NADP+ <=> 4-Phospho-L-aspartate + NADPH + H+ (R02291, EC 1.2.1.11). Catalysed by aspartate-semialdehyde dehydrogenase: GC089_01885.
L-Ribulose 5-phosphate <=> D-Xylulose 5-phosphate (R05850, EC 5.1.3.4). Catalysed by L-ribulose-5-phosphate 4-epimerase: GC089_04125.
D-Galacturonate <=> D-Tagaturonate (R01983, EC 5.3.1.12). Catalysed by glucuronate isomerase: uxaC (GC089_02525).
2-Dehydro-3-deoxy-6-phospho-D-gluconate <=> Pyruvate + D-Glyceraldehyde 3-phosphate. 2-Dehydro-3-deoxy-6-phospho-D-gluconate <=> D-Glyceraldehyde 3-phosphate + Pyruvate (R05605, EC 4.1.2.14). Catalysed by 2-dehydro-3-deoxyphosphogluconate aldolase / (4S)-4-hydroxy-2-oxoglutarate aldolase: eda (GC089_02530).
Nitrite <=> Nitrate. Nitrite + Acceptor + H2O <=> Nitrate + Reduced acceptor (R00798, EC 1.7.99.-). Catalysed by nitrate reductase gamma subunit: narI (GC089_14510).
Nitrite <=> Ammonia. Ammonia + 3 NAD+ + 2 H2O <=> Nitrite + 3 NADH + 3 H+ (R00787, EC 1.7.1.15). Catalysed by nitrite reductase (NADH) small subunit: nirD (GC089_09775).
Nitrate <=> Nitrite. Nitrate + Hydroquinone <=> Nitrite + Quinone + H2O (R09497, EC 1.7.5.1). Catalysed by nitrate reductase gamma subunit: narI.
(Z)-But-2-ene-1,2,3-tricarboxylate <=> (2S,3R)-3-Hydroxybutane-1,2,3-tricarboxylate. (2S,3R)-3-Hydroxybutane-1,2,3-tricarboxylate <=> (Z)-But-2-ene-1,2,3-tricarboxylate + H2O (R04425, EC 4.2.1.99). Catalysed by aconitate hydratase A / 2-methylisocitrate dehydratase: acnA.
(S)-Malate <=> Oxaloacetate. (S)-Malate + Quinone <=> Oxaloacetate + Hydroquinone (R00361, EC 1.1.5.4). Catalysed by malate dehydrogenase (quinone): mqo (GC089_08785).
Phosphoenolpyruvate <=> Enolpyruvoyl-2-diphospho-5'-guanosine. Phosphoenolpyruvate + GTP <=> Enolpyruvoyl-2-diphospho-5'-guanosine + Diphosphate (R12646, EC 2.7.7.105). Catalysed by 2-phospho-L-lactate/phosphoenolpyruvate guanylyltransferase: cofC.
Enolpyruvoyl-2-diphospho-5'-guanosine + 7,8-Didemethyl-8-hydroxy-5-deazariboflavin <=> Dehydro coenzyme F420-0. Enolpyruvoyl-2-diphospho-5'-guanosine + 7,8-Didemethyl-8-hydroxy-5-deazariboflavin <=> GMP + Dehydro coenzyme F420-0 (R12648, EC 2.7.8.28). Catalysed by LPPG:FO 2-phospho-L-lactate transferase: GC089_11365.
Pyruvate <=> Acetyl-CoA. Pyruvate + CoA + NAD+ <=> Acetyl-CoA + CO2 + NADH + H+ (R00209, EC 1.2.1.104). Catalysed by pyruvate dehydrogenase E1 component: aceE (GC089_07295); dihydrolipoyl dehydrogenase: lpdA (GC089_07505); pyruvate dehydrogenase E2 component (dihydrolipoyllysine-residue acetyltransferase): sucB (GC089_07500).
Pyruvate <=> Acetyl-CoA. Acetyl-CoA + Formate <=> CoA + Pyruvate (R00212, EC 2.3.1.54). Catalysed by formate C-acetyltransferase: pflB (GC089_09990).
Succinate semialdehyde <=> Succinate. Succinate semialdehyde + NAD+ + H2O <=> Succinate + NADH + H+ (R00713, EC 1.2.1.16). Catalysed by succinate-semialdehyde dehydrogenase / glutarate-semialdehyde dehydrogenase: GC089_10910.
Succinate semialdehyde <=> Succinate. Succinate semialdehyde + NADP+ + H2O <=> Succinate + NADPH + H+ (R00714, EC 1.2.1.16, 1.2.1.79). Catalysed by succinate-semialdehyde dehydrogenase / glutarate-semialdehyde dehydrogenase: GC089_10910.
L-Glutamate <=> L-Glutamine. 2 L-Glutamate + NADP+ <=> L-Glutamine + 2-Oxoglutarate + NADPH + H+ (R00114, EC 1.4.1.13). Catalysed by glutamate synthase (NADPH) large chain: gltB; glutamate synthase (NADPH) small chain: gltD.
2-Oxoglutarate <=> Succinyl-CoA. 2-Oxoglutarate + CoA + NAD+ <=> Succinyl-CoA + CO2 + NADH + H+ (R08549, EC 1.2.1.105). Catalysed by dihydrolipoyl dehydrogenase: lpdA.
(S)-4-Amino-5-oxopentanoate <=> 5-Aminolevulinate. 5-Aminolevulinate <=> (S)-4-Amino-5-oxopentanoate (R02272, EC 5.4.3.8). Catalysed by glutamate-1-semialdehyde 2,1-aminomutase: hemL (GC089_17565).
5-Aminolevulinate <=> Porphobilinogen. 2 5-Aminolevulinate <=> Porphobilinogen + 2 H2O (R00036, EC 4.2.1.24). Catalysed by porphobilinogen synthase: hemB (GC089_17560).
Porphobilinogen <=> Hydroxymethylbilane. 4 Porphobilinogen + H2O <=> Hydroxymethylbilane + 4 Ammonia (R00084, EC 2.5.1.61). Catalysed by hydroxymethylbilane synthase: hemC (GC089_17550).
Hydroxymethylbilane <=> Uroporphyrinogen III. Hydroxymethylbilane <=> Uroporphyrinogen III + H2O (R03165, EC 4.2.1.75). Catalysed by uroporphyrinogen-III synthase: GC089_09765.
Uroporphyrinogen III <=> Precorrin 2. 2 S-Adenosyl-L-methionine + Uroporphyrinogen III <=> 2 S-Adenosyl-L-homocysteine + Precorrin 2 (R03194, EC 2.1.1.107). Catalysed by uroporphyrin-III C-methyltransferase / precorrin-2 dehydrogenase / sirohydrochlorin ferrochelatase: cobA (GC089_09925).
Precorrin 2 <=> Sirohydrochlorin. Precorrin 2 + NAD+ <=> Sirohydrochlorin + NADH + H+ (R03947, EC 1.3.1.76). Catalysed by uroporphyrin-III C-methyltransferase / precorrin-2 dehydrogenase / sirohydrochlorin ferrochelatase: cobA.
3-Phospho-D-glycerate <=> 3-Phosphonooxypyruvate. 3-Phospho-D-glycerate + NAD+ <=> 3-Phosphonooxypyruvate + NADH + H+ (R01513, EC 1.1.1.95). Catalysed by D-3-phosphoglycerate dehydrogenase / 2-oxoglutarate reductase: serA (GC089_10720).
D-Fructose 6-phosphate <=> D-Erythrose 4-phosphate. D-Fructose 6-phosphate + Orthophosphate <=> Acetyl phosphate + D-Erythrose 4-phosphate + H2O (R00761, EC 4.1.2.22). Catalysed by xylulose-5-phosphate/fructose-6-phosphate phosphoketolase: GC089_05020.
L-Serine <=> O-Acetyl-L-serine. L-Serine + Acetyl-CoA <=> O-Acetyl-L-serine + CoA (R00586, EC 2.3.1.30). Catalysed by serine O-acetyltransferase: cysE (GC089_11565).
Hydrogen sulfide + O-Acetyl-L-serine <=> Acetate + L-Cysteine. O-Acetyl-L-serine + Hydrogen sulfide <=> L-Cysteine + Acetate (R00897, EC 2.5.1.47). Catalysed by cysteine synthase: cysK (GC089_11560).
L-Serine <=> 5,10-Methylenetetrahydromethanopterin. L-Serine + 5,6,7,8-Tetrahydromethanopterin <=> 5,10-Methylenetetrahydromethanopterin + Glycine + H2O (R09099, EC 2.1.2.1). Catalysed by glycine hydroxymethyltransferase: GC089_05255.
D-Gluconic acid <=> 6-Phospho-D-gluconate. ATP + D-Gluconic acid <=> ADP + 6-Phospho-D-gluconate (R01737, EC 2.7.1.12). Catalysed by gluconokinase: GC089_14815.
3-Oxopimeloyl-CoA <=> Glutaryl-CoA. 3-Oxopimeloyl-CoA + CoA <=> Glutaryl-CoA + Acetyl-CoA (R05586, EC 2.3.1.16). Catalysed by acetyl-CoA acyltransferase: GC089_09970.
Ammonia <=> L-Glutamine. ATP + L-Glutamate + Ammonia <=> ADP + Orthophosphate + L-Glutamine (R00253, EC 6.3.1.2). Catalysed by glutamine synthetase: glnA (GC089_07440).
O-Succinyl-L-homoserine + Hydrogen sulfide <=> L-Homocysteine + Succinate (R01288, EC 2.5.1.-). Catalysed by O-succinylhomoserine sulfhydrylase: GC089_03025.
D-Glucose 1-phosphate <=> UDP-glucose. UTP + D-Glucose 1-phosphate <=> Diphosphate + UDP-glucose (R00289, EC 2.7.7.9). Catalysed by UTP--glucose-1-phosphate uridylyltransferase: GC089_08755.
UDP-glucose <=> UDP-glucuronate. UDP-glucose + H2O + 2 NAD+ <=> UDP-glucuronate + 2 NADH + 2 H+ (R00286, EC 1.1.1.22). Catalysed by UDPglucose 6-dehydrogenase: GC089_01395, GC089_01410, GC089_14795, GC089_14920.
O-Phospho-L-serine <=> L-Serine. O-Phospho-L-serine + H2O <=> L-Serine + Orthophosphate (R00582, EC 3.1.3.3). Catalysed by phosphoserine phosphatase: serB (GC089_10150).
Ethanol <=> Acetaldehyde. Ethanol + NAD+ <=> Acetaldehyde + NADH + H+ (R00754, EC 1.1.1.1). Catalysed by acetaldehyde dehydrogenase / alcohol dehydrogenase: adhE.
D-Fructose 1-phosphate <=> Glycerone phosphate. D-Fructose 1-phosphate <=> Glycerone phosphate + D-Glyceraldehyde (R02568, EC 4.1.2.13). Catalysed by fructose-bisphosphate aldolase, class II: fbaA.
alpha-D-Glucose <=> beta-D-Glucose (R01602, EC 5.1.3.3). Catalysed by aldose 1-epimerase: GC089_17210.
beta-D-Glucose <=> beta-D-Glucose 6-phosphate. Polyphosphate + beta-D-Glucose <=> Polyphosphate + beta-D-Glucose 6-phosphate (R02187, EC 2.7.1.63). Catalysed by polyphosphate glucokinase: GC089_04775, GC089_07390.
alpha-D-Glucose <=> alpha-D-Glucose 6-phosphate. Polyphosphate + alpha-D-Glucose <=> Polyphosphate + alpha-D-Glucose 6-phosphate (R02189, EC 2.7.1.63). Catalysed by polyphosphate glucokinase: GC089_04775, GC089_07390.
D-Glucose 1-phosphate <=> alpha-D-Glucose 6-phosphate (R00959, EC 5.4.2.2). Catalysed by phosphoglucomutase: GC089_01415.
Butanal <=> Butanoyl-CoA. Butanal + CoA + NAD+ <=> Butanoyl-CoA + NADH + H+ (R01172, EC 1.2.1.10). Catalysed by acetaldehyde dehydrogenase / alcohol dehydrogenase: adhE.
Cholesterol <=> Cholest-4-en-3-one. Cholesterol + Oxygen <=> Cholest-4-en-3-one + Hydrogen peroxide (R01459, EC 1.1.3.6). Catalysed by cholesterol oxidase: GC089_03530.
D-Glucuronate <=> D-Fructuronate (R01482, EC 5.3.1.12). Catalysed by glucuronate isomerase: uxaC.
Pyridoxamine <=> Pyridoxal. Pyridoxamine + H2O + Oxygen <=> Pyridoxal + Ammonia + Hydrogen peroxide (R01710, EC 1.4.3.5). Catalysed by pyridoxamine 5'-phosphate oxidase: pdxH (GC089_12635).
Pyridoxine <=> Pyridoxal. Pyridoxine + Oxygen <=> Pyridoxal + Hydrogen peroxide (R01711, EC 1.4.3.5). Catalysed by pyridoxamine 5'-phosphate oxidase: pdxH.
L-Homoserine <=> O-Phospho-L-homoserine. ATP + L-Homoserine <=> ADP + O-Phospho-L-homoserine (R01771, EC 2.7.1.39). Catalysed by homoserine kinase: GC089_13340.
O-Phospho-L-homoserine <=> L-Threonine. O-Phospho-L-homoserine + H2O <=> L-Threonine + Orthophosphate (R01466, EC 4.2.3.1). Catalysed by threonine synthase: GC089_13345.
Pectate <=> 4-(4-Deoxy-alpha-D-gluc-4-enuronosyl)-D-galacturonate. Pectate <=> 4-(4-Deoxy-alpha-D-gluc-4-enuronosyl)-D-galacturonate + Pectate (R02361, EC 4.2.2.2). Catalysed by pectate lyase: GC089_00165, GC089_06745; pectate lyase: GC089_11950.
L-Rhamnose <=> L-Rhamnulose (R02437, EC 5.3.1.14). Catalysed by L-rhamnose isomerase / sugar isomerase: rhaI (GC089_02425).
D-Mannonate <=> D-Fructuronate. D-Mannonate + NAD+ <=> D-Fructuronate + NADH + H+ (R02454, EC 1.1.1.57). Catalysed by fructuronate reductase: GC089_02515.
meso-2,6-Diaminoheptanedioate <=> L-Lysine. meso-2,6-Diaminoheptanedioate <=> L-Lysine + CO2 (R00451, EC 4.1.1.20). Catalysed by diaminopimelate decarboxylase: lysA (GC089_02660), lysA (GC089_13355).
D-Allose 6-phosphate <=> D-Allulose 6-phosphate (R09030, EC 5.3.1.6). Catalysed by ribose 5-phosphate isomerase B: GC089_11635.
7-Methyl-3-oxo-6-octenoyl-CoA <=> 5-Methylhex-4-enoyl-CoA + Acetyl-CoA. 7-Methyl-3-oxo-6-octenoyl-CoA + CoA <=> 5-Methylhex-4-enoyl-CoA + Acetyl-CoA (R08091, EC 2.3.1.16). Catalysed by acetyl-CoA acyltransferase: GC089_09970.
5-Methyl-3-oxo-4-hexenoyl-CoA <=> 3-Methylcrotonyl-CoA. 5-Methyl-3-oxo-4-hexenoyl-CoA + CoA <=> 3-Methylcrotonyl-CoA + Acetyl-CoA (R08095, EC 2.3.1.16). Catalysed by acetyl-CoA acyltransferase: GC089_09970.
2,3,4,5-Tetrahydrodipicolinate <=> N-Succinyl-2-L-amino-6-oxoheptanedioate. Succinyl-CoA + 2,3,4,5-Tetrahydrodipicolinate + H2O <=> CoA + N-Succinyl-2-L-amino-6-oxoheptanedioate (R04365, EC 2.3.1.117). Catalysed by 2,3,4,5-tetrahydropyridine-2,6-dicarboxylate N-succinyltransferase: dapD (GC089_13720).
N-Succinyl-LL-2,6-diaminoheptanedioate <=> N-Succinyl-2-L-amino-6-oxoheptanedioate. N-Succinyl-LL-2,6-diaminoheptanedioate + 2-Oxoglutarate <=> N-Succinyl-2-L-amino-6-oxoheptanedioate + L-Glutamate (R04475, EC 2.6.1.17). Catalysed by acetylornithine/N-succinyldiaminopimelate aminotransferase: GC089_10380; N-succinyldiaminopimelate aminotransferase: GC089_13460.
Chloroacetic acid <=> Glycolate. Chloroacetic acid + H2O <=> Glycolate + Hydrochloric acid (R05287, EC 3.8.1.2). Catalysed by 2-haloacid dehalogenase: GC089_16810.
trans-3-Chloro-2-propene-1-ol <=> trans-3-Chloroallyl aldehyde. trans-3-Chloro-2-propene-1-ol + NAD+ <=> trans-3-Chloroallyl aldehyde + NADH + H+ (R05233, EC 1.1.1.1). Catalysed by acetaldehyde dehydrogenase / alcohol dehydrogenase: adhE.
cis-3-Chloro-2-propene-1-ol <=> cis-3-Chloroallyl aldehyde. cis-3-Chloro-2-propene-1-ol + NAD+ <=> cis-3-Chloroallyl aldehyde + NADH + H+ (R05234, EC 1.1.1.1). Catalysed by acetaldehyde dehydrogenase / alcohol dehydrogenase: adhE.
Benzoylacetyl-CoA <=> Benzoyl-CoA. Benzoylacetyl-CoA + CoA <=> Benzoyl-CoA + Acetyl-CoA (R05506, EC 2.3.1.16). Catalysed by acetyl-CoA acyltransferase: GC089_09970.
D-Mannonate <=> 2-Dehydro-3-deoxy-D-gluconate. D-Mannonate <=> 2-Dehydro-3-deoxy-D-gluconate + H2O (R05606, EC 4.2.1.8). Catalysed by mannonate dehydratase: GC089_02790.
1-Hydroxymethylnaphthalene <=> 1-Naphthaldehyde. 1-Hydroxymethylnaphthalene + NAD+ <=> 1-Naphthaldehyde + NADH + H+ (R06917, EC 1.1.1.1). Catalysed by acetaldehyde dehydrogenase / alcohol dehydrogenase: adhE.
(2-Naphthyl)methanol <=> 2-Naphthaldehyde. (2-Naphthyl)methanol + NAD+ <=> 2-Naphthaldehyde + NADH + H+ (R06927, EC 1.1.1.1). Catalysed by acetaldehyde dehydrogenase / alcohol dehydrogenase: adhE.
L-Fucono-1,5-lactone <=> L-Fuconate. L-Fucono-1,5-lactone + H2O <=> L-Fuconate (R10689, EC 3.1.1.120). Catalysed by L-fucono-1,5-lactonase: GC089_02555.
3,24-Dioxocholest-4-en-26-oyl-CoA <=> 3-Oxochol-4-en-24-oyl-CoA. 3,24-Dioxocholest-4-en-26-oyl-CoA + CoA <=> 3-Oxochol-4-en-24-oyl-CoA + Propanoyl-CoA (R13467, EC 2.3.1.16). Catalysed by acetyl-CoA acyltransferase: GC089_09970.
3,22-Dioxochol-4-en-24-oyl-CoA <=> 3-Oxopregnene-20-carboxyl-CoA. 3,22-Dioxochol-4-en-24-oyl-CoA + CoA <=> 3-Oxopregnene-20-carboxyl-CoA + Acetyl-CoA (R13471, EC 2.3.1.16). Catalysed by acetyl-CoA acyltransferase: GC089_09970.
3-[(3aS,4S,5R,7aS)-5-Hydroxy-7a-methyl-1-oxooctahydro-1H-inden-4-yl]-3-oxopropanoyl-CoA <=> (3aS,4S,5R,7aS)-5-Hydroxy-7a-methyl-1-oxooctahydro-1H-indene-4-carboxyl-CoA + Acetyl-CoA. 3-[(3aS,4S,5R,7aS)-5-Hydroxy-7a-methyl-1-oxooctahydro-1H-inden-4-yl]-3-oxopropanoyl-CoA + CoA <=> (3aS,4S,5R,7aS)-5-Hydroxy-7a-methyl-1-oxooctahydro-1H-indene-4-carboxyl-CoA + Acetyl-CoA (R13479, EC 2.3.1.16). Catalysed by acetyl-CoA acyltransferase: GC089_09970.
9-Carboxy-6-methyl-3,7-dioxononanoyl-CoA <=> 7-Carboxy-4-methyl-5-oxoheptanoyl-CoA. 9-Carboxy-6-methyl-3,7-dioxononanoyl-CoA + CoA <=> 7-Carboxy-4-methyl-5-oxoheptanoyl-CoA + Acetyl-CoA (R13483, EC 2.3.1.16). Catalysed by acetyl-CoA acyltransferase: GC089_09970.

Modules complete in this genome:
Pentose phosphate pathway, oxidative phase, glucose-6P => ribulose-5P (M00006)
Pentose phosphate pathway, non-oxidative phase, fructose-6P => ribose-5P (M00007)
Assimilatory sulfate reduction, sulfate => H2S (M00176)
